Carbon metabolism - Macrococcus bovicus
KEGG pathway mboc01200
Organism: Macrococcus bovicus (Prokaryotes > Bacteria > Bacilli > Macrococcus)
Projected from a reference pathway through KEGG orthologs, so not all of it need apply to this organism.
Only part of this genome's gene assignments is listed here.
Class: Pathway map

Carbon metabolism is the most basic aspect of life. This map presents an overall view of central carbon metabolism, where the number of carbons is shown for each compound denoted by a circle, excluding a cofactor (CoA, CoM, THF, or THMPT) that is replaced by an asterisk. The map contains carbon utilization pathways of glycolysis (map00010), pentose phosphate pathway (map00030), and citrate cycle (map00020), and six known carbon fixation pathways (map00710 and map00720) as well as some pathways of methane metabolism (map00680). The six carbon fixation pathways are: (1) reductive pentose phosphate cycle (Calvin cycle) in plants and cyanobacteria that perform oxygenic photosynthesis, (2) reductive citrate cycle in photosynthetic green sulfur bacteria and some chemolithoautotrophs, (3) 3-hydroxypropionate bi-cycle in photosynthetic green nonsulfur bacteria, two variants of 4-hydroxybutyrate pathways in Crenarchaeota called (4) hydroxypropionate-hydroxybutyrate cycle and (5) dicarboxylate-hydroxybutyrate cycle, and (6) reductive acetyl-CoA pathway in methanogenic bacteria.

Glycolysis (Embden-Meyerhof pathway), glucose => pyruvate (module M00001, complete in this genome)
Step 1: alpha-D-Glucose => alpha-D-Glucose 6-phosphate. ATP + alpha-D-Glucose <=> ADP + alpha-D-Glucose 6-phosphate (R01786, EC 2.7.1.2). Catalysed by glucokinase: QSV55_06470.
Step 2: alpha-D-Glucose 6-phosphate <=> D-Fructose 6-phosphate (R13199, EC 5.3.1.9). Catalysed by glucose-6-phosphate isomerase: QSV55_03600.
Step 3: D-Fructose 6-phosphate => D-Fructose 1,6-bisphosphate. ATP + D-Fructose 6-phosphate <=> ADP + D-Fructose 1,6-bisphosphate (R00756, EC 2.7.1.11). Catalysed by 6-phosphofructokinase 1: pfkA (QSV55_07735).
Step 4: D-Fructose 1,6-bisphosphate <=> Glycerone phosphate + D-Glyceraldehyde 3-phosphate (R01068, EC 4.1.2.13). Catalysed by fructose-bisphosphate aldolase, class II: QSV55_10220.
Step 5: Glycerone phosphate <=> D-Glyceraldehyde 3-phosphate. D-Glyceraldehyde 3-phosphate <=> Glycerone phosphate (R01015, EC 5.3.1.1). Catalysed by triosephosphate isomerase (TIM): tpiA (QSV55_03265).
Step 6: D-Glyceraldehyde 3-phosphate <=> 3-Phospho-D-glyceroyl phosphate. D-Glyceraldehyde 3-phosphate + Orthophosphate + NAD+ <=> 3-Phospho-D-glyceroyl phosphate + NADH + H+ (R01061, EC 1.2.1.12, 1.2.1.59). Catalysed by glyceraldehyde 3-phosphate dehydrogenase (phosphorylating): gap (QSV55_03255); glyceraldehyde-3-phosphate dehydrogenase (NAD(P)+) (phosphorylating): QSV55_07685. Alternatively: D-Glyceraldehyde 3-phosphate + Orthophosphate + NADP+ <=> 3-Phospho-D-glyceroyl phosphate + NADPH + H+ (R01063, EC 1.2.1.59). Catalysed by glyceraldehyde-3-phosphate dehydrogenase (NAD(P)+) (phosphorylating): QSV55_07685.
Step 7: 3-Phospho-D-glyceroyl phosphate <=> 3-Phospho-D-glycerate. ATP + 3-Phospho-D-glycerate <=> ADP + 3-Phospho-D-glyceroyl phosphate (R01512, EC 2.7.2.3). Catalysed by phosphoglycerate kinase: QSV55_03260.
Step 8: 3-Phospho-D-glycerate <=> 2-Phospho-D-glycerate. 2-Phospho-D-glycerate <=> 3-Phospho-D-glycerate (R01518, EC 5.4.2.12). Catalysed by 2,3-bisphosphoglycerate-independent phosphoglycerate mutase: gpmI (QSV55_03270).
Step 9: 2-Phospho-D-glycerate <=> Phosphoenolpyruvate. 2-Phospho-D-glycerate <=> Phosphoenolpyruvate + H2O (R00658, EC 4.2.1.11). Catalysed by enolase 1/2/3: eno (QSV55_03275).
Step 10: Phosphoenolpyruvate => Pyruvate. ATP + Pyruvate <=> ADP + Phosphoenolpyruvate (R00200, EC 2.7.1.40). Catalysed by pyruvate kinase: pyk (QSV55_07730).

Citrate cycle (TCA cycle, Krebs cycle) (module M00009, complete in this genome)
Step 1: Acetyl-CoA + Oxaloacetate <=> Citrate. Citrate + CoA <=> Acetyl-CoA + H2O + Oxaloacetate (R00351, EC 2.3.3.5). Catalysed by 2-methylcitrate synthase: QSV55_07720.
Step 2: Citrate => Isocitrate. Citrate <=> cis-Aconitate + H2O (R01325, EC 4.2.1.3). Catalysed by aconitate hydratase A / 2-methylisocitrate dehydratase: acnA (QSV55_05580). Then: Isocitrate <=> cis-Aconitate + H2O (R01900, EC 4.2.1.3). Catalysed by aconitate hydratase A / 2-methylisocitrate dehydratase: acnA. Alternatively: Citrate <=> Isocitrate (R01324, EC 4.2.1.3). Catalysed by aconitate hydratase A / 2-methylisocitrate dehydratase: acnA.
Step 3: Isocitrate => 2-Oxoglutarate. Isocitrate + NADP+ <=> Oxalosuccinate + NADPH + H+ (R01899, EC 1.1.1.42). Catalysed by isocitrate dehydrogenase: icd (QSV55_07715). Then: Oxalosuccinate <=> 2-Oxoglutarate + CO2 (R00268, EC 1.1.1.42). Catalysed by isocitrate dehydrogenase: icd. Alternatively: Isocitrate + NADP+ <=> 2-Oxoglutarate + CO2 + NADPH + H+ (R00267, EC 1.1.1.42). Catalysed by isocitrate dehydrogenase: icd.
Step 4: 2-Oxoglutarate + Enzyme N6-(lipoyl)lysine => [Dihydrolipoyllysine-residue succinyltransferase] S-succinyldihydrolipoyllysine. 2-Oxoglutarate + Thiamin diphosphate <=> 3-Carboxy-1-hydroxypropyl-ThPP + CO2 (R00621, EC 1.2.4.2). Catalysed by 2-oxoglutarate dehydrogenase E1 component: QSV55_05795. Then: 3-Carboxy-1-hydroxypropyl-ThPP + Enzyme N6-(lipoyl)lysine <=> [Dihydrolipoyllysine-residue succinyltransferase] S-succinyldihydrolipoyllysine + Thiamin diphosphate (R03316, EC 1.2.4.2). Catalysed by 2-oxoglutarate dehydrogenase E1 component: QSV55_05795. Alternatively: 2-Oxoglutarate + Enzyme N6-(lipoyl)lysine <=> [Dihydrolipoyllysine-residue succinyltransferase] S-succinyldihydrolipoyllysine + CO2 (R01700, EC 1.2.4.2). Catalysed by 2-oxoglutarate dehydrogenase E1 component: QSV55_05795.
Step 5: [Dihydrolipoyllysine-residue succinyltransferase] S-succinyldihydrolipoyllysine => Succinyl-CoA + Enzyme N6-(dihydrolipoyl)lysine. Succinyl-CoA + Enzyme N6-(dihydrolipoyl)lysine <=> CoA + [Dihydrolipoyllysine-residue succinyltransferase] S-succinyldihydrolipoyllysine (R02570, EC 2.3.1.61). Catalysed by 2-oxoglutarate dehydrogenase E2 component (dihydrolipoamide succinyltransferase): odhB (QSV55_05790).
Step 6: Enzyme N6-(dihydrolipoyl)lysine => Enzyme N6-(lipoyl)lysine. Enzyme N6-(dihydrolipoyl)lysine + NAD+ <=> Enzyme N6-(lipoyl)lysine + NADH + H+ (R07618, EC 1.8.1.4). Catalysed by dihydrolipoyl dehydrogenase: lpdA (QSV55_00835), lpdA (QSV55_04305).
  Alternative to steps 4-5: 2-Oxoglutarate <=> Succinyl-CoA. 2 Reduced ferredoxin + Succinyl-CoA + CO2 + 2 H+ <=> 2 Oxidized ferredoxin + 2-Oxoglutarate + CoA (R01197, EC 1.2.7.11, 1.2.7.3). Catalysed by 2-oxoglutarate/2-oxoacid ferredoxin oxidoreductase subunit alpha: QSV55_05265; 2-oxoglutarate/2-oxoacid ferredoxin oxidoreductase subunit beta: QSV55_05270.
Step 7: Succinyl-CoA <=> Succinate. ATP + Succinate + CoA <=> ADP + Orthophosphate + Succinyl-CoA (R00405, EC 6.2.1.5). Catalysed by succinyl-CoA synthetase alpha subunit: sucD (QSV55_05035); succinyl-CoA synthetase beta subunit: sucC (QSV55_05030).
Step 8: Succinate <=> Fumarate. Quinone + Succinate <=> Hydroquinone + Fumarate (R02164, EC 1.3.5.1). Catalysed by succinate dehydrogenase flavoprotein subunit: sdhA (QSV55_07475); succinate dehydrogenase iron-sulfur subunit: sdhB (QSV55_07470); succinate dehydrogenase cytochrome b subunit: QSV55_07480.
Step 9: Fumarate <=> (S)-Malate. (S)-Malate <=> Fumarate + H2O (R01082, EC 4.2.1.2). Catalysed by fumarate hydratase, class II: fumC (QSV55_08720).
Step 10: (S)-Malate => Oxaloacetate. (S)-Malate + Quinone <=> Oxaloacetate + Hydroquinone (R00361, EC 1.1.5.4). Catalysed by malate dehydrogenase (quinone): mqo (QSV55_02520).

Pentose phosphate pathway, non-oxidative phase, fructose-6P => ribose-5P (module M00007, complete in this genome)
Step 1: D-Fructose 6-phosphate + D-Glyceraldehyde 3-phosphate <=> D-Erythrose 4-phosphate + D-Xylulose 5-phosphate (R01067, EC 2.2.1.1). Catalysed by transketolase: tkt (QSV55_05515).
Step 2: D-Erythrose 4-phosphate + D-Fructose 6-phosphate <=> Sedoheptulose 7-phosphate + D-Glyceraldehyde 3-phosphate. Reaction R08575.
Step 3: Sedoheptulose 7-phosphate + D-Glyceraldehyde 3-phosphate <=> D-Ribose 5-phosphate + D-Xylulose 5-phosphate (R01641, EC 2.2.1.1). Catalysed by transketolase: tkt.
Step 4: D-Xylulose 5-phosphate <=> D-Ribulose 5-phosphate. D-Ribulose 5-phosphate <=> D-Xylulose 5-phosphate (R01529, EC 5.1.3.1). Catalysed by ribulose-phosphate 3-epimerase: rpe (QSV55_04815).
Step 5: D-Ribulose 5-phosphate <=> D-Ribose 5-phosphate. D-Ribose 5-phosphate <=> D-Ribulose 5-phosphate (R01056, EC 5.3.1.6). Catalysed by ribose 5-phosphate isomerase B: rpiB (QSV55_10165).

Glycine cleavage system (module M00621, complete in this genome)
Step 1: Glycine + Lipoylprotein <=> [Protein]-S8-aminomethyldihydrolipoyllysine + CO2 (R03425, EC 1.4.4.2). Catalysed by glycine cleavage system P protein (glycine dehydrogenase) subunit 1: gcvPA (QSV55_06400); glycine cleavage system P protein (glycine dehydrogenase) subunit 2: gcvPB (QSV55_06395).
Step 2: [Protein]-S8-aminomethyldihydrolipoyllysine + Tetrahydrofolate <=> Dihydrolipoylprotein + 5,10-Methylenetetrahydrofolate + Ammonia (R04125, EC 2.1.2.10). Catalysed by glycine cleavage system T protein (aminomethyltransferase): gcvT (QSV55_06405).
Step 3: Dihydrolipoylprotein => Lipoylprotein. Dihydrolipoylprotein + NAD+ <=> Lipoylprotein + NADH + H+ (R03815, EC 1.8.1.4). Catalysed by dihydrolipoyl dehydrogenase: lpdA.
Step 4: From the substrate of step 2: Glycine + Tetrahydrofolate => Ammonia + 5,10-Methylenetetrahydrofolate. Glycine + Tetrahydrofolate + NAD+ <=> 5,10-Methylenetetrahydrofolate + Ammonia + CO2 + NADH + H+ (R01221, EC 1.4.1.27). Catalysed by glycine cleavage system P protein (glycine dehydrogenase) subunit 1: gcvPA; glycine cleavage system P protein (glycine dehydrogenase) subunit 2: gcvPB; dihydrolipoyl dehydrogenase: lpdA; glycine cleavage system T protein (aminomethyltransferase): gcvT; glycine cleavage system H protein: gcvH (QSV55_03335).

Cysteine biosynthesis, serine => cysteine (module M00021, complete in this genome)
Step 1: L-Serine => O-Acetyl-L-serine. L-Serine + Acetyl-CoA <=> O-Acetyl-L-serine + CoA (R00586, EC 2.3.1.30). Catalysed by serine O-acetyltransferase: cysE (QSV55_10785).
Step 2: O-Acetyl-L-serine + Hydrogen sulfide => L-Cysteine. O-Acetyl-L-serine + Hydrogen sulfide <=> L-Cysteine + Acetate (R00897, EC 2.5.1.47). Catalysed by cysteine synthase: QSV55_00180, cysK (QSV55_10975).

Phosphate acetyltransferase-acetate kinase pathway, acetyl-CoA => acetate (module M00579, complete in this genome)
Step 1: Acetyl-CoA <=> Acetyl phosphate. Acetyl-CoA + Orthophosphate <=> CoA + Acetyl phosphate (R00230, EC 2.3.1.8). Catalysed by phosphate acetyltransferase: pta (QSV55_10520).
Step 2: Acetyl phosphate <=> Acetate. ATP + Acetate <=> ADP + Acetyl phosphate (R00315, EC 2.7.2.1). Catalysed by acetate kinase: QSV55_07795.

Reductive pentose phosphate cycle (Calvin cycle) (module M00165, partly present)
Step 1: CO2 + D-Ribulose 1,5-bisphosphate => 3-Phospho-D-glycerate. Reaction R00024.
Step 2: 3-Phospho-D-glycerate <=> 3-Phospho-D-glyceroyl phosphate. Reaction R01512 (QSV55_03260), as in step 7 of module M00001.
Step 3: 3-Phospho-D-glyceroyl phosphate <=> D-Glyceraldehyde 3-phosphate. Reaction R01061 (gap, QSV55_07685), as in step 6 of module M00001. Alternatively: Reaction R01063 (QSV55_07685), as in step 6 of module M00001.
Step 4: D-Glyceraldehyde 3-phosphate <=> Glycerone phosphate. Reaction R01015 (tpiA), as in step 5 of module M00001.
Step 5: D-Glyceraldehyde 3-phosphate + Glycerone phosphate <=> D-Fructose 1,6-bisphosphate. Reaction R01068 (QSV55_10220), as in step 4 of module M00001.
Step 6: D-Fructose 1,6-bisphosphate => D-Fructose 6-phosphate. D-Fructose 1,6-bisphosphate + H2O <=> D-Fructose 6-phosphate + Orthophosphate (R00762, EC 3.1.3.11). Catalysed by fructose-1,6-bisphosphatase II: glpX (QSV55_10205).
Step 7: D-Fructose 6-phosphate + D-Glyceraldehyde 3-phosphate <=> D-Erythrose 4-phosphate + D-Xylulose 5-phosphate. Reaction R01067 (tkt), as in step 1 of module M00007.
Step 8: D-Erythrose 4-phosphate + Glycerone phosphate => Sedoheptulose 1,7-bisphosphate. Sedoheptulose 1,7-bisphosphate <=> Glycerone phosphate + D-Erythrose 4-phosphate (R01829, EC 4.1.2.13). Catalysed by fructose-bisphosphate aldolase, class II: QSV55_10220.
Step 9: From the product of step 7: D-Erythrose 4-phosphate + D-Fructose 6-phosphate <=> Sedoheptulose 7-phosphate + D-Glyceraldehyde 3-phosphate. Reaction R08575.
Step 10: From the product of step 8: Sedoheptulose 1,7-bisphosphate => Sedoheptulose 7-phosphate. Reaction R01845.
Step 11: Sedoheptulose 7-phosphate + D-Glyceraldehyde 3-phosphate <=> D-Ribose 5-phosphate + D-Xylulose 5-phosphate. Reaction R01641 (tkt), as in step 3 of module M00007.
Step 12: D-Ribose 5-phosphate <=> D-Ribulose 5-phosphate. Reaction R01056 (rpiB), as in step 5 of module M00007.
Step 13: From the product of step 11: D-Xylulose 5-phosphate <=> D-Ribulose 5-phosphate. Reaction R01529 (rpe), as in step 4 of module M00007.
Step 14: D-Ribulose 5-phosphate => D-Ribulose 1,5-bisphosphate. Reaction R01523.

Pentose phosphate pathway (Pentose phosphate cycle) (module M00004, partly present)
Step 1: beta-D-Glucose 6-phosphate => D-Glucono-1,5-lactone 6-phosphate. beta-D-Glucose 6-phosphate + NADP+ <=> D-Glucono-1,5-lactone 6-phosphate + NADPH + H+ (R02736, EC 1.1.1.363, 1.1.1.49). Catalysed by glucose-6-phosphate 1-dehydrogenase: zwf (QSV55_06260). Alternatively: beta-D-Glucose 6-phosphate + NAD+ <=> D-Glucono-1,5-lactone 6-phosphate + NADH + H+ (R10907, EC 1.1.1.363). Catalysed by glucose-6-phosphate 1-dehydrogenase: zwf.
Step 2: D-Glucono-1,5-lactone 6-phosphate => 6-Phospho-D-gluconate. Reaction R02035.
Step 3: 6-Phospho-D-gluconate => D-Ribulose 5-phosphate. 6-Phospho-D-gluconate + NADP+ <=> D-Ribulose 5-phosphate + CO2 + NADPH + H+ (R01528, EC 1.1.1.44). Catalysed by 6-phosphogluconate dehydrogenase: gndA (QSV55_06275). Alternatively: 6-Phospho-D-gluconate + NAD+ <=> D-Ribulose 5-phosphate + CO2 + NADH + H+ (R10221, EC 1.1.1.343). Catalysed by 6-phosphogluconate dehydrogenase: gndA.
Step 4: D-Ribulose 5-phosphate <=> D-Xylulose 5-phosphate. Reaction R01529 (rpe), as in step 4 of module M00007.
Step 5: From the product of step 3: D-Ribulose 5-phosphate <=> D-Ribose 5-phosphate. Reaction R01056 (rpiB), as in step 5 of module M00007.
Step 6: D-Ribose 5-phosphate + D-Xylulose 5-phosphate <=> Sedoheptulose 7-phosphate + D-Glyceraldehyde 3-phosphate. Reaction R01641 (tkt), as in step 3 of module M00007.
Step 7: Sedoheptulose 7-phosphate + D-Glyceraldehyde 3-phosphate <=> D-Erythrose 4-phosphate + D-Fructose 6-phosphate. Reaction R08575.
Step 8: D-Erythrose 4-phosphate + D-Xylulose 5-phosphate <=> D-Fructose 6-phosphate + D-Glyceraldehyde 3-phosphate. Reaction R01067 (tkt), as in step 1 of module M00007.
Step 9: D-Fructose 6-phosphate <=> alpha-D-Glucose 6-phosphate. Reaction R13199 (QSV55_03600), as in step 2 of module M00001.
Step 10: alpha-D-Glucose 6-phosphate <=> beta-D-Glucose 6-phosphate (R02739, EC 5.3.1.9). Catalysed by glucose-6-phosphate isomerase: QSV55_03600.

Reductive citrate cycle (Arnon-Buchanan cycle) (module M00173, partly present)
Step 1: Acetyl-CoA <=> Pyruvate. 2 Reduced ferredoxin + Acetyl-CoA + CO2 + 2 H+ <=> 2 Oxidized ferredoxin + Pyruvate + CoA (R01196, EC 1.2.7.11). Catalysed by 2-oxoglutarate/2-oxoacid ferredoxin oxidoreductase subunit alpha: QSV55_05265; 2-oxoglutarate/2-oxoacid ferredoxin oxidoreductase subunit beta: QSV55_05270.
Step 2: Pyruvate => Phosphoenolpyruvate. ATP + Pyruvate + Orthophosphate <=> AMP + Phosphoenolpyruvate + Diphosphate (R00206, EC 2.7.9.1). Catalysed by pyruvate, orthophosphate dikinase: ppdK (QSV55_02040).
Step 3: Phosphoenolpyruvate => Oxaloacetate. Reaction R00345.
  Alternative to steps 2-3: Pyruvate => Oxaloacetate. ATP + Pyruvate + HCO3- <=> ADP + Orthophosphate + Oxaloacetate (R00344, EC 6.4.1.1). Catalysed by pyruvate carboxylase: QSV55_04395.
Step 4: Oxaloacetate <=> (S)-Malate. Reaction R00342.
Step 5: (S)-Malate <=> Fumarate. Reaction R01082 (fumC), as in step 9 of module M00009.
Step 6: Fumarate <=> Succinate. Reaction R02164 (sdhA, sdhB, QSV55_07480), as in step 8 of module M00009.
Step 7: Succinate <=> Succinyl-CoA. Reaction R00405 (sucD, sucC), as in step 7 of module M00009.
Step 8: Succinyl-CoA <=> 2-Oxoglutarate. Reaction R01197 (QSV55_05265, QSV55_05270), as in the alternative to steps 4-5 of module M00009.
Step 9: 2-Oxoglutarate <=> Isocitrate. Reaction R00267 (icd), as in step 3 of module M00009.
Step 10: Isocitrate => cis-Aconitate. Reaction R01900 (acnA), as in step 2 of module M00009.
Step 11: cis-Aconitate => Citrate. Reaction R01325 (acnA), as in step 2 of module M00009.
Step 12: Citrate => (3S)-Citryl-CoA. Reaction R01322.
Step 13: (3S)-Citryl-CoA => Oxaloacetate + Acetyl-CoA. Reaction R00354.

Further reactions
  Acetyl-CoA => Malonyl-CoA. ATP + Acetyl-CoA + HCO3- <=> ADP + Orthophosphate + Malonyl-CoA (R00742, EC 6.4.1.2). Catalysed by acetyl-CoA carboxylase, biotin carboxylase subunit: accC (QSV55_06365); acetyl-CoA carboxylase carboxyl transferase subunit alpha: QSV55_07740; acetyl-CoA carboxylase carboxyl transferase subunit beta: accD (QSV55_07745); acetyl-CoA carboxylase biotin carboxyl carrier protein: accB (QSV55_06370).
  Glycine => L-Serine. 5,10-Methylenetetrahydrofolate + Glycine + H2O <=> Tetrahydrofolate + L-Serine (R00945, EC 2.1.2.1). Catalysed by glycine hydroxymethyltransferase: glyA (QSV55_10155).
  Acetate => Acetyl-CoA. ATP + Acetate + CoA <=> AMP + Diphosphate + Acetyl-CoA (R00235, EC 6.2.1.1). Catalysed by acetyl-CoA synthetase: acsA (QSV55_04920).
  Formate + Tetrahydrofolate => 10-Formyltetrahydrofolate. Tetrahydrofolate + Formate + ATP <=> ADP + Orthophosphate + 10-Formyltetrahydrofolate (R00943, EC 6.3.4.3). Catalysed by formate--tetrahydrofolate ligase: QSV55_07910.
  10-Formyltetrahydrofolate => 5,10-Methenyltetrahydrofolate. 5,10-Methenyltetrahydrofolate + H2O <=> 10-Formyltetrahydrofolate + H+ (R01655, EC 3.5.4.9). Catalysed by methylenetetrahydrofolate dehydrogenase (NADP+) / methenyltetrahydrofolate cyclohydrolase: folD (QSV55_04150).
  5,10-Methenyltetrahydrofolate => 5,10-Methylenetetrahydrofolate. 5,10-Methylenetetrahydrofolate + NADP+ <=> 5,10-Methenyltetrahydrofolate + NADPH (R01220, EC 1.5.1.5). Catalysed by methylenetetrahydrofolate dehydrogenase (NADP+) / methenyltetrahydrofolate cyclohydrolase: folD.
  Oxaloacetate => Phosphoenolpyruvate. ATP + Oxaloacetate <=> ADP + Phosphoenolpyruvate + CO2 (R00341, EC 4.1.1.49). Catalysed by phosphoenolpyruvate carboxykinase (ATP): pckA (QSV55_08395).
  D-Ribose 5-phosphate <=> 5-Phospho-alpha-D-ribose 1-diphosphate. ATP + D-Ribose 5-phosphate <=> AMP + 5-Phospho-alpha-D-ribose 1-diphosphate (R01049, EC 2.7.6.1). Catalysed by ribose-phosphate pyrophosphokinase: QSV55_11040.
  (Z)-But-2-ene-1,2,3-tricarboxylate <=> (2S,3R)-3-Hydroxybutane-1,2,3-tricarboxylate. (2S,3R)-3-Hydroxybutane-1,2,3-tricarboxylate <=> (Z)-But-2-ene-1,2,3-tricarboxylate + H2O (R04425, EC 4.2.1.99). Catalysed by aconitate hydratase A / 2-methylisocitrate dehydratase: acnA.
  Pyruvate => Acetyl-CoA. Pyruvate + CoA + NAD+ <=> Acetyl-CoA + CO2 + NADH + H+ (R00209, EC 1.2.1.104). Catalysed by pyruvate dehydrogenase E1 component subunit alpha: pdhA (QSV55_04290); pyruvate dehydrogenase E1 component subunit beta: QSV55_04295; dihydrolipoyl dehydrogenase: lpdA; pyruvate dehydrogenase E2 component (dihydrolipoyllysine-residue acetyltransferase): QSV55_04300.
  2-Oxoglutarate => Succinyl-CoA. 2-Oxoglutarate + CoA + NAD+ <=> Succinyl-CoA + CO2 + NADH + H+ (R08549, EC 1.2.1.105). Catalysed by 2-oxoglutarate dehydrogenase E1 component: QSV55_05795; dihydrolipoyl dehydrogenase: lpdA; 2-oxoglutarate dehydrogenase E2 component (dihydrolipoamide succinyltransferase): odhB.
  alpha-D-Glucose 6-phosphate <=> beta-D-Fructose 6-phosphate (R02740, EC 5.3.1.9). Catalysed by glucose-6-phosphate isomerase: QSV55_03600.
  L-Serine => Ammonia + Pyruvate. L-Serine <=> Pyruvate + Ammonia (R00220, EC 4.3.1.17, 4.3.1.19). Catalysed by L-serine dehydratase: sdaAB (QSV55_07880), sdaAA (QSV55_07885); threonine dehydratase: tdcB (QSV55_01780).
  Formate => CO2. Formate + NAD+ <=> H+ + CO2 + NADH (R00519, EC 1.17.1.9). Catalysed by formate dehydrogenase major subunit: fdhF (QSV55_03455).
  D-Gluconic acid => 6-Phospho-D-gluconate. ATP + D-Gluconic acid <=> ADP + 6-Phospho-D-gluconate (R01737, EC 2.7.1.12). Catalysed by gluconokinase: gntK (QSV55_02605).
  Formaldehyde => Formate. S-(Hydroxymethyl)glutathione + NAD+ <=> S-Formylglutathione + NADH + H+ (R06983, EC 1.1.1.284). Catalysed by S-(hydroxymethyl)glutathione dehydrogenase / alcohol dehydrogenase: QSV55_01125.
  Links beta-D-Glucose and D-Glucono-1,5-lactone. beta-D-Glucose + NAD+ <=> D-Glucono-1,5-lactone + NADH + H+ (R01520, EC 1.1.1.47). Catalysed by glucose 1-dehydrogenase: QSV55_09420.
  Links beta-D-Glucose and D-Glucono-1,5-lactone. beta-D-Glucose + NADP+ <=> D-Glucono-1,5-lactone + NADPH + H+ (R01521, EC 1.1.1.47). Catalysed by glucose 1-dehydrogenase: QSV55_09420.

Modules complete in this genome
  Cysteine biosynthesis, serine => cysteine (M00021)
  Citrate cycle, first carbon oxidation, oxaloacetate => 2-oxoglutarate (M00010)
  Citrate cycle, second carbon oxidation, 2-oxoglutarate => oxaloacetate (M00011)
  Glycolysis, core module involving three-carbon compounds (M00002)
  PRPP biosynthesis, ribose-5P => PRPP (M00005)
  Glycolysis (Embden-Meyerhof pathway), glucose => pyruvate (M00001)
  Pentose phosphate pathway, non-oxidative phase, fructose-6P => ribose-5P (M00007)
  Citrate cycle (TCA cycle, Krebs cycle) (M00009)
  Glycine cleavage system (M00621)
  Phosphate acetyltransferase-acetate kinase pathway, acetyl-CoA => acetate (M00579)
  Pyruvate oxidation, pyruvate => acetyl-CoA (M00307)
